Biosynthesis of cofactors - Streptococcus constellatus subsp. pharyngis C818
KEGG pathway scos01240
Organism: Streptococcus constellatus subsp. pharyngis C818 (Prokaryotes > Bacteria > Bacilli > Streptococcus)
Derived from the reference map by orthology, which does not show that the pathway is active here.
Class: Pathway map

Pyrimidine ribonucleotide biosynthesis, UMP => UDP/UTP,CDP/CTP (module M00052, complete in this genome)
1) UMP <=> UDP. ATP + UMP <=> ADP + UDP (R00158, EC 2.7.4.22). Catalysed by uridylate kinase: pyrH (SCR2_0549).
2) UDP <=> UTP. ATP + UDP <=> ADP + UTP (R00156, EC 2.7.4.6). Catalysed by nucleoside-diphosphate kinase: ndk (SCR2_0968).
3) UTP => CTP. ATP + UTP + Ammonia <=> ADP + Orthophosphate + CTP (R00571, EC 6.3.4.2). Catalysed by CTP synthase: pyrG (SCR2_1565). Alternatively: ATP + UTP + L-Glutamine + H2O <=> ADP + Orthophosphate + CTP + L-Glutamate (R00573, EC 6.3.4.2). Catalysed by CTP synthase: pyrG.
4) CTP <=> CDP. ATP + CDP <=> ADP + CTP (R00570, EC 2.7.4.6). Catalysed by nucleoside-diphosphate kinase: ndk.

Coenzyme A biosynthesis, pantothenate => CoA (module M00120, complete in this genome)
1) Pantothenate => D-4'-Phosphopantothenate. ATP + Pantothenate <=> ADP + D-4'-Phosphopantothenate (R03018, EC 2.7.1.33). Catalysed by type I pantothenate kinase: coaA (SCR2_0934).
2) D-4'-Phosphopantothenate => (R)-4'-Phosphopantothenoyl-L-cysteine. CTP + D-4'-Phosphopantothenate + L-Cysteine <=> CMP + Diphosphate + (R)-4'-Phosphopantothenoyl-L-cysteine (R04231, EC 6.3.2.5). Catalysed by phosphopantothenate---cysteine ligase (CTP): coaB (SCR2_0729).
3) (R)-4'-Phosphopantothenoyl-L-cysteine => Pantetheine 4'-phosphate. (R)-4'-Phosphopantothenoyl-L-cysteine <=> Pantetheine 4'-phosphate + CO2 (R03269, EC 4.1.1.36). Catalysed by phosphopantothenoylcysteine decarboxylase: coaC (SCR2_0728).
4) Pantetheine 4'-phosphate => Dephospho-CoA. ATP + Pantetheine 4'-phosphate <=> Diphosphate + Dephospho-CoA (R03035, EC 2.7.7.3). Catalysed by pantetheine-phosphate adenylyltransferase: coaD (SCR2_0446).
5) Dephospho-CoA => CoA. ATP + Dephospho-CoA <=> ADP + CoA (R00130, EC 2.7.1.24). Catalysed by dephospho-CoA kinase: coaE (SCR2_0782).

Adenine ribonucleotide biosynthesis, IMP => ADP,ATP (module M00049, complete in this genome)
1) IMP => N6-(1,2-Dicarboxyethyl)-AMP. GTP + IMP + L-Aspartate <=> GDP + Orthophosphate + N6-(1,2-Dicarboxyethyl)-AMP (R01135, EC 6.3.4.4). Catalysed by adenylosuccinate synthase: purA (SCR2_0142).
2) N6-(1,2-Dicarboxyethyl)-AMP => AMP. N6-(1,2-Dicarboxyethyl)-AMP <=> Fumarate + AMP (R01083, EC 4.3.2.2). Catalysed by adenylosuccinate lyase: purB (SCR2_0062).
3) AMP => ADP. ATP + AMP <=> 2 ADP (R00127, EC 2.7.4.3). Catalysed by adenylate kinase: adk (SCR2_1741).
4) ADP => ATP. ATP + NDP <=> ADP + Nucleoside triphosphate (R00331, EC 2.7.4.6). Catalysed by nucleoside-diphosphate kinase: ndk.

C1-unit interconversion, prokaryotes (module M00140, complete in this genome)
1) Tetrahydrofolate => 5,10-Methylenetetrahydrofolate. 5,10-Methylenetetrahydrofolate + Glycine + H2O <=> Tetrahydrofolate + L-Serine (R00945, EC 2.1.2.1). Catalysed by glycine hydroxymethyltransferase: glyA (SCR2_0845).
2) 5,10-Methylenetetrahydrofolate <=> 5,10-Methenyltetrahydrofolate. 5,10-Methylenetetrahydrofolate + NADP+ <=> 5,10-Methenyltetrahydrofolate + NADPH (R01220, EC 1.5.1.5). Catalysed by methylenetetrahydrofolate dehydrogenase (NADP+) / methenyltetrahydrofolate cyclohydrolase: folD (SCR2_1420).
3) 5,10-Methenyltetrahydrofolate <=> 10-Formyltetrahydrofolate. 5,10-Methenyltetrahydrofolate + H2O <=> 10-Formyltetrahydrofolate + H+ (R01655, EC 3.5.4.9). Catalysed by methylenetetrahydrofolate dehydrogenase (NADP+) / methenyltetrahydrofolate cyclohydrolase: folD.
4) 10-Formyltetrahydrofolate => Tetrahydrofolate. Tetrahydrofolate + Formate + ATP <=> ADP + Orthophosphate + 10-Formyltetrahydrofolate (R00943, EC 6.3.4.3). Catalysed by formate--tetrahydrofolate ligase: fhs (SCR2_0730).

De novo pyrimidine biosynthesis, glutamine (+ PRPP) => UMP (module M00051, partly present)
1) L-Glutamine => Carbamoyl phosphate. 2 ATP + L-Glutamine + HCO3- + H2O <=> 2 ADP + Orthophosphate + L-Glutamate + Carbamoyl phosphate (R00575, EC 6.3.5.5). Catalysed by carbamoyl-phosphate synthase large subunit: carB (SCR2_0959); carbamoyl-phosphate synthase small subunit: carA (SCR2_0960).
2) Carbamoyl phosphate => N-Carbamoyl-L-aspartate. Carbamoyl phosphate + L-Aspartate <=> Orthophosphate + N-Carbamoyl-L-aspartate (R01397, EC 2.1.3.2). Catalysed by aspartate carbamoyltransferase catalytic subunit: pyrB (SCR2_0961).
3) N-Carbamoyl-L-aspartate => (S)-Dihydroorotate. (S)-Dihydroorotate + H2O <=> N-Carbamoyl-L-aspartate (R01993, EC 3.5.2.3). Catalysed by dihydroorotase: pyrC (SCR2_0794).
4) (S)-Dihydroorotate => Orotate. (S)-Dihydroorotate + Fumarate <=> Orotate + Succinate (R01867, EC 1.3.98.1). Catalysed by dihydroorotate dehydrogenase (fumarate): pyrDa (SCR2_0244). Alternatively: (S)-Dihydroorotate + NAD+ <=> Orotate + H+ + NADH (R01869, EC 1.3.1.14). Catalysed by dihydroorotate dehydrogenase (NAD+) catalytic subunit: pyrD (SCR2_0760).
5) Orotate + 5-Phospho-alpha-D-ribose 1-diphosphate => Orotidine 5'-phosphate. Orotidine 5'-phosphate + Diphosphate <=> Orotate + 5-Phospho-alpha-D-ribose 1-diphosphate (R01870, EC 2.4.2.10). Catalysed by orotate phosphoribosyltransferase: pyrE (SCR2_0763).
6) Orotidine 5'-phosphate => UMP. Orotidine 5'-phosphate <=> UMP + CO2 (R00965, EC 4.1.1.23). Catalysed by orotidine-5'-phosphate decarboxylase: pyrF (SCR2_0761).

Pimeloyl-ACP biosynthesis, BioC-BioH pathway, malonyl-ACP => pimeloyl-ACP (module M00572, partly present)
1) Malonyl-[acyl-carrier protein] => Malonyl-[acp] methyl ester. Reaction R09543. No gene is listed for this step.
2) Malonyl-[acp] methyl ester => 3-Ketoglutaryl-[acp] methyl ester. Malonyl-[acp] methyl ester + Malonyl-[acyl-carrier protein] <=> 3-Ketoglutaryl-[acp] methyl ester + CO2 + Acyl-carrier protein (R10115, EC 2.3.1.179). Catalysed by 3-oxoacyl-[acyl-carrier-protein] synthase II: fabF (SCR2_0301).
3) 3-Ketoglutaryl-[acp] methyl ester => 3-Hydroxyglutaryl-[acp] methyl ester. 3-Ketoglutaryl-[acp] methyl ester + NADPH + H+ <=> 3-Hydroxyglutaryl-[acp] methyl ester + NADP+ (R10116, EC 1.1.1.100). Catalysed by 3-oxoacyl-[acyl-carrier protein] reductase: fabG (SCR2_0300), fabG1 (SCR2_0534).
4) 3-Hydroxyglutaryl-[acp] methyl ester => Enoylglutaryl-[acp] methyl ester. 3-Hydroxyglutaryl-[acp] methyl ester <=> Enoylglutaryl-[acp] methyl ester + H2O (R10117, EC 4.2.1.59). Catalysed by 3-hydroxyacyl-[acyl-carrier-protein] dehydratase: fabZ (SCR2_0303).
5) Enoylglutaryl-[acp] methyl ester => Glutaryl-[acp] methyl ester. Reaction R10118. No gene is listed for this step.
6) Glutaryl-[acp] methyl ester => 3-Ketopimeloyl-[acp] methyl ester. Glutaryl-[acp] methyl ester + Malonyl-[acyl-carrier protein] <=> 3-Ketopimeloyl-[acp] methyl ester + CO2 + Acyl-carrier protein (R10119, EC 2.3.1.179). Catalysed by 3-oxoacyl-[acyl-carrier-protein] synthase II: fabF.
7) 3-Ketopimeloyl-[acp] methyl ester => 3-Hydroxypimeloyl-[acp] methyl ester. 3-Ketopimeloyl-[acp] methyl ester + NADPH + H+ <=> 3-Hydroxypimeloyl-[acp] methyl ester + NADP+ (R10120, EC 1.1.1.100). Catalysed by 3-oxoacyl-[acyl-carrier protein] reductase: fabG, fabG1.
8) 3-Hydroxypimeloyl-[acp] methyl ester => Enoylpimeloyl-[acp] methyl ester. 3-Hydroxypimeloyl-[acp] methyl ester <=> Enoylpimeloyl-[acp] methyl ester + H2O (R10121, EC 4.2.1.59). Catalysed by 3-hydroxyacyl-[acyl-carrier-protein] dehydratase: fabZ.
9) Enoylpimeloyl-[acp] methyl ester => Pimeloyl-[acyl-carrier protein] methyl ester. Reaction R10122. No gene is listed for this step.
10) Pimeloyl-[acyl-carrier protein] methyl ester => Pimeloyl-[acyl-carrier protein]. Reaction R09725. No gene is listed for this step.

Further reactions
  L-Glutamate => L-Glutamyl-tRNA(Glu). tRNA(Glu) + L-Glutamate + ATP <=> L-Glutamyl-tRNA(Glu) + Diphosphate + AMP (R05578, EC 6.1.1.24). Catalysed by nondiscriminating glutamyl-tRNA synthetase: gltX (SCR2_1702).
  5-Amino-6-(5'-phospho-D-ribitylamino)uracil => 5-Amino-6-(1-D-ribitylamino)uracil. 5-Amino-6-(5'-phospho-D-ribitylamino)uracil + H2O <=> 5-Amino-6-(1-D-ribitylamino)uracil + Orthophosphate (R07280, EC 3.1.3.104). Catalysed by 5-amino-6-(5-phospho-D-ribitylamino)uracil phosphatase: SCR2_0314.
  Riboflavin => FMN. ATP + Riboflavin <=> ADP + FMN (R00549, EC 2.7.1.26). Catalysed by riboflavin kinase / FMN adenylyltransferase: ribF (SCR2_0702).
  FMN => FAD. ATP + FMN <=> Diphosphate + FAD (R00161, EC 2.7.7.2). Catalysed by riboflavin kinase / FMN adenylyltransferase: ribF.
  Adenylyl-[sulfur-carrier protein] => Thiocarboxy-[sulfur-carrier protein]. [Enzyme]-S-sulfanylcysteine + Adenylyl-[sulfur-carrier protein] + Reduced acceptor <=> AMP + Thiocarboxy-[sulfur-carrier protein] + [Enzyme]-cysteine + Acceptor (R07461, EC 2.8.1.4). Catalysed by tRNA uracil 4-sulfurtransferase: thiI (SCR2_1009).
  Nicotinate D-ribonucleotide => Deamino-NAD+. ATP + Nicotinate D-ribonucleotide <=> Diphosphate + Deamino-NAD+ (R03005, EC 2.7.7.18). Catalysed by nicotinate-nucleotide adenylyltransferase: nadD (SCR2_1518).
  Deamino-NAD+ => NAD+. ATP + Deamino-NAD+ + Ammonia <=> AMP + Diphosphate + NAD+ (R00189, EC 6.3.1.5). Catalysed by NAD+ synthase: nadE (SCR2_0397).
  D-Fructose 6-phosphate => D-Mannose 6-phosphate. D-Mannose 6-phosphate <=> D-Fructose 6-phosphate (R00772, EC 5.3.1.8). Catalysed by mannose-6-phosphate isomerase: manA (SCR2_1542).
  Dihydropteroate => Dihydrofolate. ATP + Dihydropteroate + L-Glutamate <=> ADP + Orthophosphate + Dihydrofolate (R02237, EC 6.3.2.12, 6.3.2.17). Catalysed by dihydrofolate synthase / folylpolyglutamate synthase: SCR2_1662, folC (SCR2_1790).
  Dihydrofolate <=> Tetrahydrofolate. Tetrahydrofolate + NAD+ <=> Dihydrofolate + NADH + H+ (R00936, EC 1.5.1.3). Catalysed by dihydrofolate reductase: folA (SCR2_0988).
  Dihydrofolate <=> Tetrahydrofolate. Tetrahydrofolate + NADP+ <=> Dihydrofolate + NADPH + H+ (R00939, EC 1.5.1.3). Catalysed by dihydrofolate reductase: folA.
  D-Glucose 1-phosphate => UDP-glucose. UTP + D-Glucose 1-phosphate <=> Diphosphate + UDP-glucose (R00289, EC 2.7.7.9). Catalysed by UTP--glucose-1-phosphate uridylyltransferase: galU (SCR2_1707).
  2-Dehydropantoate => (R)-Pantoate. (R)-Pantoate + NADP+ <=> 2-Dehydropantoate + NADPH + H+ (R02472, EC 1.1.1.169). Catalysed by 2-dehydropantoate 2-reductase: panE (SCR2_0806).
  Thiamine => Thiamin diphosphate. ATP + Thiamine <=> AMP + Thiamin diphosphate (R00619, EC 2.7.6.2). Catalysed by thiamine pyrophosphokinase: SCR2_0190.
  NAD+ => NADP+. ATP + NAD+ <=> ADP + NADP+ (R00104, EC 2.7.1.23). Catalysed by NAD+ kinase: ppnK (SCR2_0721).
  Dihydrofolate <=> Folate. Dihydrofolate + NAD+ <=> Folate + NADH + H+ (R02235, EC 1.5.1.3). Catalysed by dihydrofolate reductase: folA.
  Folate => Tetrahydrofolate. Tetrahydrofolate + 2 NAD+ <=> Folate + 2 NADH + 2 H+ (R00937, EC 1.5.1.3). Catalysed by dihydrofolate reductase: folA.
  Tetrahydrofolate <=> THF-L-glutamate. ATP + Tetrahydrofolate + L-Glutamate <=> ADP + Orthophosphate + THF-L-glutamate (R00942, EC 6.3.2.17). Catalysed by dihydrofolate synthase / folylpolyglutamate synthase: SCR2_1662, folC.
  Folate => Tetrahydrofolate. Tetrahydrofolate + 2 NADP+ <=> Folate + 2 NADPH + 2 H+ (R00940, EC 1.5.1.3). Catalysed by dihydrofolate reductase: folA.
  Dihydrofolate <=> Folate. Dihydrofolate + NADP+ <=> Folate + NADPH + H+ (R02236, EC 1.5.1.3). Catalysed by dihydrofolate reductase: folA.
  Enzyme N6-(dihydrolipoyl)lysine <=> Enzyme N6-(lipoyl)lysine. Enzyme N6-(dihydrolipoyl)lysine + NAD+ <=> Enzyme N6-(lipoyl)lysine + NADH + H+ (R07618, EC 1.8.1.4). Catalysed by dihydrolipoyl dehydrogenase: acoL (SCR2_0864).
  Pyridoxal <=> Pyridoxal phosphate. ATP + Pyridoxal <=> ADP + Pyridoxal phosphate (R00174, EC 2.7.1.35). Catalysed by pyridoxine kinase: thiD (SCR2_1570).
  L-Methionine => S-Adenosyl-L-methionine. Orthophosphate + Diphosphate + S-Adenosyl-L-methionine <=> ATP + L-Methionine + H2O (R00177, EC 2.5.1.6). Catalysed by S-adenosylmethionine synthetase: metK (SCR2_0795).
  Nicotinate => Nicotinate D-ribonucleotide. Nicotinate D-ribonucleotide + Diphosphate + ADP + Orthophosphate <=> Nicotinate + 5-Phospho-alpha-D-ribose 1-diphosphate + ATP + H2O + H+ (R01724, EC 6.3.4.21). Catalysed by nicotinate phosphoribosyltransferase: SCR2_0396.
  Pyridoxine <=> Pyridoxine phosphate. ATP + Pyridoxine <=> ADP + Pyridoxine phosphate (R01909, EC 2.7.1.35). Catalysed by pyridoxine kinase: thiD.
  L-Cysteine => [Enzyme]-S-sulfanylcysteine. [Enzyme]-cysteine + L-Cysteine <=> [Enzyme]-S-sulfanylcysteine + L-Alanine (R07460, EC 2.8.1.7). Catalysed by cysteine desulfurase: csdA (SCR2_0717), SCR2_1010.
  Octanoic acid => [Lipoyl-carrier protein E2]-N6-octanoyl-L-lysine. ATP + Octanoic acid + Lipoyl-carrier protein E2 <=> [Lipoyl-carrier protein E2]-N6-octanoyl-L-lysine + AMP + Diphosphate (R12429, EC 6.3.1.20). Catalysed by lipoate---protein ligase: lplA (SCR2_0863).
  7,8-Dihydrobiopterin => Tetrahydrobiopterin. Tetrahydrobiopterin + NADP+ <=> 7,8-Dihydrobiopterin + NADPH + H+ (R11765, EC 1.5.1.3). Catalysed by dihydrofolate reductase: folA.
  THF-polyglutamate <=> THF-polyglutamate. ATP + THF-polyglutamate(n) + L-Glutamate <=> ADP + Orthophosphate + THF-polyglutamate(n+1) (R04241, EC 6.3.2.17). Catalysed by dihydrofolate synthase / folylpolyglutamate synthase: SCR2_1662, folC.

Modules complete in this genome
  Adenine ribonucleotide biosynthesis, IMP => ADP,ATP (M00049)
  Pyrimidine ribonucleotide biosynthesis, UMP => UDP/UTP,CDP/CTP (M00052)
  C1-unit interconversion, prokaryotes (M00140)
  Coenzyme A biosynthesis, pantothenate => CoA (M00120)
